A KEGG organism pathway
Organism: Bifidobacterium breve 12L (Prokaryotes > Bacteria > Actinomycetota > Bifidobacterium)
Genes are placed on KEGG's reference pathway by orthology. The organism may not use every step.

Reaction sequence 1
1. Acetyl-[acyl-carrier protein] + Malonyl-[acyl-carrier protein] => Acetoacetyl-[acp]. Acetyl-[acyl-carrier protein] + Malonyl-[acyl-carrier protein] <=> Acetoacetyl-[acp] + CO2 + Acyl-carrier protein (R04355, EC 2.3.1.-). Catalysed by fatty acid synthase, bacteria type: B12L_1649.
2. Acetoacetyl-[acp] <=> (3R)-3-Hydroxybutanoyl-[acyl-carrier protein]. (3R)-3-Hydroxybutanoyl-[acyl-carrier protein] + NADP+ <=> Acetoacetyl-[acp] + NADPH + H+ (R04533, EC 1.1.1.100, 2.3.1.-). Catalysed by 3-oxoacyl-[acyl-carrier protein] reductase: B12L_0121; fatty acid synthase, bacteria type: B12L_1649.
3. (3R)-3-Hydroxybutanoyl-[acyl-carrier protein] <=> But-2-enoyl-[acyl-carrier protein]. (3R)-3-Hydroxybutanoyl-[acyl-carrier protein] <=> But-2-enoyl-[acyl-carrier protein] + H2O (R04428, EC 2.3.1.-). Catalysed by fatty acid synthase, bacteria type: B12L_1649.
4. But-2-enoyl-[acyl-carrier protein] <=> Butyryl-[acp]. Butyryl-[acp] + NAD+ <=> But-2-enoyl-[acyl-carrier protein] + NADH + H+ (R04429, EC 2.3.1.-). Catalysed by fatty acid synthase, bacteria type: B12L_1649.
5. Butyryl-[acp] + Malonyl-[acyl-carrier protein] => 3-Oxohexanoyl-[acp]. Butyryl-[acp] + Malonyl-[acyl-carrier protein] <=> 3-Oxohexanoyl-[acp] + CO2 + Acyl-carrier protein (R04952, EC 2.3.1.-). Catalysed by fatty acid synthase, bacteria type: B12L_1649.
6. 3-Oxohexanoyl-[acp] <=> (3R)-3-Hydroxyhexanoyl-[acyl-carrier protein]. (3R)-3-Hydroxyhexanoyl-[acyl-carrier protein] + NADP+ <=> 3-Oxohexanoyl-[acp] + NADPH + H+ (R04953, EC 1.1.1.100, 2.3.1.-). Catalysed by 3-oxoacyl-[acyl-carrier protein] reductase: B12L_0121; fatty acid synthase, bacteria type: B12L_1649.
7. (3R)-3-Hydroxyhexanoyl-[acyl-carrier protein] <=> trans-Hex-2-enoyl-[acp]. (3R)-3-Hydroxyhexanoyl-[acyl-carrier protein] <=> trans-Hex-2-enoyl-[acp] + H2O (R04954, EC 2.3.1.-). Catalysed by fatty acid synthase, bacteria type: B12L_1649.
8. trans-Hex-2-enoyl-[acp] <=> Hexanoyl-[acp]. Hexanoyl-[acp] + NAD+ <=> trans-Hex-2-enoyl-[acp] + NADH + H+ (R04955, EC 2.3.1.-). Catalysed by fatty acid synthase, bacteria type: B12L_1649.
9. Hexanoyl-[acp] + Malonyl-[acyl-carrier protein] => 3-Oxooctanoyl-[acp]. Hexanoyl-[acp] + Malonyl-[acyl-carrier protein] <=> 3-Oxooctanoyl-[acp] + CO2 + Acyl-carrier protein (R04957, EC 2.3.1.-). Catalysed by fatty acid synthase, bacteria type: B12L_1649.
10. 3-Oxooctanoyl-[acp] <=> (3R)-3-Hydroxyoctanoyl-[acyl-carrier protein]. (3R)-3-Hydroxyoctanoyl-[acyl-carrier protein] + NADP+ <=> 3-Oxooctanoyl-[acp] + NADPH + H+ (R04536, EC 1.1.1.100, 2.3.1.-). Catalysed by 3-oxoacyl-[acyl-carrier protein] reductase: B12L_0121; fatty acid synthase, bacteria type: B12L_1649.
11. (3R)-3-Hydroxyoctanoyl-[acyl-carrier protein] <=> trans-Oct-2-enoyl-[acp]. (3R)-3-Hydroxyoctanoyl-[acyl-carrier protein] <=> trans-Oct-2-enoyl-[acp] + H2O (R04537, EC 2.3.1.-). Catalysed by fatty acid synthase, bacteria type: B12L_1649.
12. trans-Oct-2-enoyl-[acp] <=> Octanoyl-[acp]. Octanoyl-[acp] + NAD+ <=> trans-Oct-2-enoyl-[acp] + NADH + H+ (R04958, EC 2.3.1.-). Catalysed by fatty acid synthase, bacteria type: B12L_1649.
13. Octanoyl-[acp] + Malonyl-[acyl-carrier protein] => 3-Oxodecanoyl-[acp]. Octanoyl-[acp] + Malonyl-[acyl-carrier protein] <=> 3-Oxodecanoyl-[acp] + CO2 + Acyl-carrier protein (R04960, EC 2.3.1.-). Catalysed by fatty acid synthase, bacteria type: B12L_1649.
14. 3-Oxodecanoyl-[acp] <=> (3R)-3-Hydroxydecanoyl-[acyl-carrier protein]. (3R)-3-Hydroxydecanoyl-[acyl-carrier protein] + NADP+ <=> 3-Oxodecanoyl-[acp] + NADPH (R04534, EC 1.1.1.100, 2.3.1.-). Catalysed by 3-oxoacyl-[acyl-carrier protein] reductase: B12L_0121; fatty acid synthase, bacteria type: B12L_1649.
15. (3R)-3-Hydroxydecanoyl-[acyl-carrier protein] <=> trans-Dec-2-enoyl-[acp]. (3R)-3-Hydroxydecanoyl-[acyl-carrier protein] <=> trans-Dec-2-enoyl-[acp] + H2O (R04535, EC 2.3.1.-). Catalysed by fatty acid synthase, bacteria type: B12L_1649.
16. trans-Dec-2-enoyl-[acp] <=> Decanoyl-[acp]. Decanoyl-[acp] + NAD+ <=> trans-Dec-2-enoyl-[acp] + NADH + H+ (R04961, EC 2.3.1.-). Catalysed by fatty acid synthase, bacteria type: B12L_1649.
17. Decanoyl-[acp] + Malonyl-[acyl-carrier protein] => 3-Oxododecanoyl-[acp]. Decanoyl-[acp] + Malonyl-[acyl-carrier protein] <=> 3-Oxododecanoyl-[acp] + CO2 + Acyl-carrier protein (R04963, EC 2.3.1.-). Catalysed by fatty acid synthase, bacteria type: B12L_1649.
18. 3-Oxododecanoyl-[acp] <=> (3R)-3-Hydroxydodecanoyl-[acyl-carrier protein]. (3R)-3-Hydroxydodecanoyl-[acyl-carrier protein] + NADP+ <=> 3-Oxododecanoyl-[acp] + NADPH + H+ (R04964, EC 1.1.1.100, 2.3.1.-). Catalysed by 3-oxoacyl-[acyl-carrier protein] reductase: B12L_0121; fatty acid synthase, bacteria type: B12L_1649.
19. (3R)-3-Hydroxydodecanoyl-[acyl-carrier protein] <=> trans-Dodec-2-enoyl-[acp]. (3R)-3-Hydroxydodecanoyl-[acyl-carrier protein] <=> trans-Dodec-2-enoyl-[acp] + H2O (R04965, EC 2.3.1.-). Catalysed by fatty acid synthase, bacteria type: B12L_1649.
20. trans-Dodec-2-enoyl-[acp] <=> Dodecanoyl-[acyl-carrier protein]. Dodecanoyl-[acyl-carrier protein] + NAD+ <=> trans-Dodec-2-enoyl-[acp] + NADH + H+ (R04724, EC 2.3.1.-). Catalysed by fatty acid synthase, bacteria type: B12L_1649.
21. Dodecanoyl-[acyl-carrier protein] + Malonyl-[acyl-carrier protein] => 3-Oxotetradecanoyl-[acp]. Dodecanoyl-[acyl-carrier protein] + Malonyl-[acyl-carrier protein] <=> 3-Oxotetradecanoyl-[acp] + CO2 + Acyl-carrier protein (R04726, EC 2.3.1.-). Catalysed by fatty acid synthase, bacteria type: B12L_1649.
22. 3-Oxotetradecanoyl-[acp] <=> (3R)-3-Hydroxytetradecanoyl-[acyl-carrier protein]. (3R)-3-Hydroxytetradecanoyl-[acyl-carrier protein] + NADP+ <=> 3-Oxotetradecanoyl-[acp] + NADPH + H+ (R04566, EC 1.1.1.100, 2.3.1.-). Catalysed by 3-oxoacyl-[acyl-carrier protein] reductase: B12L_0121; fatty acid synthase, bacteria type: B12L_1649.
23. (3R)-3-Hydroxytetradecanoyl-[acyl-carrier protein] <=> trans-Tetradec-2-enoyl-[acp]. (3R)-3-Hydroxytetradecanoyl-[acyl-carrier protein] <=> trans-Tetradec-2-enoyl-[acp] + H2O (R04568, EC 2.3.1.-). Catalysed by fatty acid synthase, bacteria type: B12L_1649.
24. trans-Tetradec-2-enoyl-[acp] <=> Tetradecanoyl-[acp]. Tetradecanoyl-[acp] + NAD+ <=> trans-Tetradec-2-enoyl-[acp] + NADH + H+ (R04966, EC 2.3.1.-). Catalysed by fatty acid synthase, bacteria type: B12L_1649.
25. Tetradecanoyl-[acp] + Malonyl-[acyl-carrier protein] => 3-Oxohexadecanoyl-[acp]. Tetradecanoyl-[acp] + Malonyl-[acyl-carrier protein] <=> 3-Oxohexadecanoyl-[acp] + CO2 + Acyl-carrier protein (R04968, EC 2.3.1.-). Catalysed by fatty acid synthase, bacteria type: B12L_1649.
26. 3-Oxohexadecanoyl-[acp] <=> (3R)-3-Hydroxypalmitoyl-[acyl-carrier protein]. (3R)-3-Hydroxypalmitoyl-[acyl-carrier protein] + NADP+ <=> 3-Oxohexadecanoyl-[acp] + NADPH + H+ (R04543, EC 1.1.1.100, 2.3.1.-). Catalysed by 3-oxoacyl-[acyl-carrier protein] reductase: B12L_0121; fatty acid synthase, bacteria type: B12L_1649.
27. (3R)-3-Hydroxypalmitoyl-[acyl-carrier protein] <=> trans-Hexadec-2-enoyl-[acp]. (3R)-3-Hydroxypalmitoyl-[acyl-carrier protein] <=> trans-Hexadec-2-enoyl-[acp] + H2O (R04544, EC 2.3.1.-). Catalysed by fatty acid synthase, bacteria type: B12L_1649.
28. trans-Hexadec-2-enoyl-[acp] <=> Hexadecanoyl-[acp]. Hexadecanoyl-[acp] + NAD+ <=> trans-Hexadec-2-enoyl-[acp] + NADH + H+ (R04969, EC 2.3.1.-). Catalysed by fatty acid synthase, bacteria type: B12L_1649.

Reaction sequence 2
1. Acetyl-CoA <=> Malonyl-CoA. ATP + Acetyl-CoA + HCO3- <=> ADP + Orthophosphate + Malonyl-CoA (R00742, EC 6.4.1.2). Catalysed by acetyl-CoA/propionyl-CoA/long-chain acyl-CoA carboxylase, biotin carboxylase, biotin carboxyl carrier protein: B12L_1651.
2. Malonyl-CoA => Malonyl-[acyl-carrier protein]. Malonyl-CoA + Acyl-carrier protein <=> CoA + Malonyl-[acyl-carrier protein] (R01626, EC 2.3.1.-). Catalysed by fatty acid synthase, bacteria type: B12L_1649.
3. From the substrate of step 1: Acetyl-CoA => Acetyl-[acyl-carrier protein]. Acetyl-CoA + Acyl-carrier protein <=> CoA + Acetyl-[acyl-carrier protein] (R01624, EC 2.3.1.-). Catalysed by fatty acid synthase, bacteria type: B12L_1649.
4. Acetyl-[acyl-carrier protein] + Malonyl-[acyl-carrier protein] => Acetoacetyl-[acp]. Reaction R04355 (B12L_1649), as in step 1 of reaction sequence 1.

Further reactions
- Hexadecanoic acid => Palmitoyl-CoA. ATP + Hexadecanoic acid + CoA <=> AMP + Palmitoyl-CoA + Diphosphate (R01280, EC 6.2.1.3). Catalysed by long-chain-fatty-acid---CoA ligase: B12L_0852, B12L_0999, B12L_0351, B12L_1376.
- 3-Oxoacyl-[acyl-carrier protein] <=> (3R)-3-Hydroxyacyl-[acyl-carrier protein]. (3R)-3-Hydroxyacyl-[acyl-carrier protein] + NADP+ <=> 3-Oxoacyl-[acyl-carrier protein] + NADPH + H+ (R02767, EC 1.1.1.100). Catalysed by 3-oxoacyl-[acyl-carrier protein] reductase: B12L_0121.
- Hexadecanoyl-[acp] + Malonyl-[acyl-carrier protein] => 3-Oxostearoyl-[acp]. Hexadecanoyl-[acp] + Malonyl-[acyl-carrier protein] <=> 3-Oxostearoyl-[acp] + Acyl-carrier protein + CO2 (R07762, EC 2.3.1.-). Catalysed by fatty acid synthase, bacteria type: B12L_1649.
- 3-Oxostearoyl-[acp] <=> (3R)-3-Hydroxyoctadecanoyl-[acyl-carrier protein]. 3-Oxostearoyl-[acp] + NADPH + H+ <=> (3R)-3-Hydroxyoctadecanoyl-[acyl-carrier protein] + NADP+ (R07763, EC 1.1.1.100, 2.3.1.-). Catalysed by 3-oxoacyl-[acyl-carrier protein] reductase: B12L_0121; fatty acid synthase, bacteria type: B12L_1649.
- (3R)-3-Hydroxyoctadecanoyl-[acyl-carrier protein] <=> (2E)-Octadecenoyl-[acp]. (3R)-3-Hydroxyoctadecanoyl-[acyl-carrier protein] <=> (2E)-Octadecenoyl-[acp] + H2O (R07764, EC 2.3.1.-). Catalysed by fatty acid synthase, bacteria type: B12L_1649.
- (2E)-Octadecenoyl-[acp] <=> Octadecanoyl-[acyl-carrier protein]. (2E)-Octadecenoyl-[acp] + NADH + H+ <=> Octadecanoyl-[acyl-carrier protein] + NAD+ (R07765, EC 2.3.1.-). Catalysed by fatty acid synthase, bacteria type: B12L_1649.
- Hexadecanoyl-[acp] => Palmitoyl-CoA. Hexadecanoyl-[acp] + CoA <=> Palmitoyl-CoA + Acyl-carrier protein (R10700, EC 2.3.1.-). Catalysed by fatty acid synthase, bacteria type: B12L_1649.
- Long-chain fatty acid => Long-chain acyl-CoA. ATP + Long-chain fatty acid + CoA <=> AMP + Diphosphate + Long-chain acyl-CoA (R00390, EC 6.2.1.3). Catalysed by long-chain-fatty-acid---CoA ligase: B12L_0852, B12L_0999, B12L_0351, B12L_1376.
- Malonyl-CoA + Acetyl-CoA => Long-chain acyl-CoA. Acetyl-CoA + n Malonyl-CoA + n NADPH + n NADH + 2n H+ <=> Long-chain acyl-CoA + n CoA + n CO2 + n NADP+ + n NAD+ + n H2O (R12328, EC 2.3.1.-). Catalysed by fatty acid synthase, bacteria type: B12L_1649.

The pathway described above: Fatty acid biosynthesis - Bifidobacterium breve 12L
KEGG pathway bbre00061
Class: Metabolism > Lipid metabolism

Modules complete in this genome
- beta-Oxidation, acyl-CoA synthesis (M00086)
- Fatty acid biosynthesis, elongation (M00083)
